Path2Models BMID000000142575: Cyanoamino acid metabolism
Organism: Streptomyces hygroscopicus subsp. jinggangensis TL01
11 reactions and 16 genes.
The model assigns no subsystems; reactions are grouped by the KEGG pathway of their KEGG reaction, so a group may be only a fragment of its pathway. Arrows are two-way because the pipeline did not curate directions.

- (6R)-5,10-methylenetetrahydrofolate + H2O + glycine <=> L-serine + (6S)-5,6,7,8-tetrahydrofolate in the intracellular. 5,10-Methylenetetrahydrofolate:glycine hydroxymethyltransferase (EC 2.1.2.1), encoded by SHJGH_1608 or SHJGH_5728 or SHJGH_6206 or SHJGH_6319 or SHJGH_6321.
- H2O + gamma-Glutamyl-beta-cyanoalanine <=> H(+) + 3-cyano-L-alaninate + L-glutamate in the intracellular. (5-Glutamyl)-peptide:amino-acid 5-glutamyltransferase (EC 2.3.2.2), encoded by SHJGH_7153 or SHJGH_7173 or SHJGH_8394.
- H2O + gamma-glutamyl-beta-aminopropiononitrile <=> β-aminopropionitrile + L-glutamate in the intracellular. gamma-Glutamyl-beta-aminopropiononitrile amidohydrolase (EC 2.3.2.2), encoded by SHJGH_7153 or SHJGH_7173 or SHJGH_8394.
- H2O + linamarin <=> beta-D-glucose + 2-hydroxy-2-methylpropanenitrile in the intracellular. RXN-5341.c (EC 3.2.1.21), encoded by SHJGH_1661 or SHJGH_6398 or SHJGH_7472.
- beta-D-glucose + (2R)-2-hydroxy-2-methylbutanenitrile <=> lotaustralin + H2O in the intracellular. RXN-9674.c (EC 3.2.1.21), encoded by SHJGH_1661 or SHJGH_6398 or SHJGH_7472.
- H2O + dhurrin <=> beta-D-glucose + (S)-4-hydroxymandelonitrile in the intracellular. RXN-9588.c (EC 3.2.1.-, 3.2.1.21), encoded by SHJGH_1661 or SHJGH_6398 or SHJGH_7472.
- H2O + (R)-amygdalin <=> (R)-prunasin + D-glucopyranose in the intracellular. amygdalin beta-glucosidase (EC 3.2.1.117, 3.2.1.21), encoded by SHJGH_1661 or SHJGH_6398 or SHJGH_7472.
- H2O + (R)-prunasin <=> mandelonitrile + D-glucopyranose in the intracellular. (R)-Prunasin beta-D-glucohydrolase (EC 3.2.1.118, 3.2.1.21), encoded by SHJGH_1661 or SHJGH_6398 or SHJGH_7472.
- formamide + H2O <=> NH4(+) + formate in the intracellular. Formamide amidohydrolase (EC 3.5.1.49), encoded by SHJGH_1488.
- H(+) + diphosphate(3-) + AMP + L-asparagine zwitterion <=> NH4(+) + ATP + L-aspartate(1-) in the intracellular. L-aspartate:ammonia ligase (AMP-forming) (EC 6.3.1.1, 6.3.5.4), encoded by SHJGH_1965 or SHJGH_6762 or SHJGH_7941 or SHJGH_8294.
- NH4(+) + L-aspartate(1-) <=> L-asparagine zwitterion + H2O in the intracellular. L-Asparagine amidohydrolase (EC 3.5.1.1, 3.5.1.38, 3.5.5.4), encoded by SHJGH_1965 or SHJGH_6762 or SHJGH_7941 or SHJGH_8294.

Genes: SHJGH_1608, SHJGH_5728, SHJGH_6206, SHJGH_6319, SHJGH_6321, SHJGH_7153, SHJGH_7173, SHJGH_8394, SHJGH_1661, SHJGH_6398, SHJGH_7472, SHJGH_1488, SHJGH_1965, SHJGH_6762, SHJGH_7941, SHJGH_8294